SRR9219897.asm1 (Gibbons-Lab/2021_microbiome_course_data): Reactions with no subsystem
Organism: an organism or community that the file does not name
45 reactions and 32 genes.

- NADH + Phenylacetaldehyde ⇌ NAD+ + Phenylethyl alcohol in the cytosol. Aryl alcohol dehydrogenase, no gene assigned.
- 3'-Phosphoadenylylselenate + Reduced thioredoxin → 2 H+ + Adenosine 3',5'-bisphosphate + Selenite + Oxidized thioredoxin in the cytosol. Phosphoadenylyl selenate reductase  thioredoxin, encoded by k141_459_48.
- 5-amino-1-(5-phospho-D-ribosyl)imidazole + ATP + CO2 + H2O → 5-Carboxyamino-1-(5-phospho-D-ribosyl)imidazole + ADP + 2 H+ + Phosphate in the cytosol. Phosphoribosylaminoimidazole carboxylase, encoded by k141_623_133.
- 5-Carboxyamino-1-(5-phospho-D-ribosyl)imidazole → 5-amino-1-(5-phospho-D-ribosyl)imidazole-4-carboxylate in the cytosol. Phosphoribosylaminoimidazole carboxymutase, encoded by k141_623_134.
- Chorismate + Ammonia → Anthranilate + H2O + Pyruvate in the cytosol. Anthranilate synthase (NH3), encoded by k141_1317_22 and k141_1317_23.
- 2 H+ + Pyruvate + Thiamine diphosphate → 2-(alpha-Hydroxyethyl)thiamine diphosphate + CO2 in the cytosol. Pyruvate acetaldehydetransferase (decarboxylating), encoded by k141_1356_9.
- 2-(alpha-Hydroxyethyl)thiamine diphosphate + 2-Oxobutanoate → (S)-2-Aceto-2-hydroxybutanoate + H+ + Thiamine diphosphate in the cytosol. 2-aceto-2-hydroxybutanoate synthase, encoded by k141_1356_9.
- 2-(alpha-Hydroxyethyl)thiamine diphosphate ⇌ Acetaldehyde + Thiamine diphosphate in the cytosol. PDC, no gene assigned.
- 0.000223 10-Formyltetrahydrofolate + 0.513689 L-Alanine + 0.000223 S-Adenosyl-L-methionine + 0.295792 L-Arginine + 0.241055 L-Asparagine + 0.241055 L-Aspartate + 54.1248 ATP + 0.005205 Calcium + 0.005205 Chloride + 0.000576 CoA + 0.0001 Co2+ + 0.133508 CTP + 0.000709 Copper + 0.09158 L-Cysteine + 0.026166 DATP + 0.027017 DCTP + 0.027017 DGTP + 0.026166 DTTP + 0.000223 FAD + 0.006715 Fe2+ + 0.007808 Iron (Fe3+) + 0.26316 L-Glutamine + 0.26316 L-Glutamate + 0.612638 Glycine + 0.215096 GTP + 48.6015 H2O + 0.094738 L-Histidine + 0.290529 L-Isoleucine + 0.195193 Potassium + 0.450531 L-Leucine + 0.343161 L-Lysine + 0.153686 L-Methionine + 0.008675 Magnesium + 0.000223 5,10-Methylenetetrahydrofolate + 0.000691 Manganese + 0.0001 Menaquinol 8 + 0.001831 NAD+ + 0.000447 NADP+ + 0.185265 L-Phenylalanine + 0.221055 L-Proline + 0.000223 Pyridoxal 5'-phosphate + 0.000223 Riboflavin C17H20N4O6 + 0.215792 L-Serine + 0.004338 Sulfate + 0.000223 5,6,7,8-Tetrahydrofolate + 0.000223 Thiamine diphosphate + 0.253687 L-Threonine + 0.056843 L-Tryptophan + 0.137896 L-Tyrosine + 0.1 Undecaprenyl-diphospho-N-acetylmuramoyl-(N-acetylglucosamine)-L-ala-D-glu-meso-2,6-diaminopimeloyl-D-ala-D-ala + 0.144104 UTP + 0.423162 L-Valine + 0.000341 Zinc → 53.95 ADP + 53.95 H+ + 53.9457 Phosphate + 0.773903 Diphosphate in the cytosol. Biomass reaction, no gene assigned.
- 2-(alpha-Hydroxyethyl)thiamine diphosphate + Pyruvate → (S)-2-Acetolactate + H+ + Thiamine diphosphate in the cytosol. Acetolactate synthase, encoded by k141_1356_9.
- L-Arginine + H2O → L-Citrulline + H+ + Ammonia in the cytosol. Arginine deiminase, encoded by k141_646_37.
- L-Aspartate + H2O + O2 → Hydrogen peroxide + H+ + Ammonia + Oxaloacetate in the cytosol. L-aspartate oxidase (deaminating; oxaloacetate), encoded by k141_639_40.
- ATP + CO2 + Ammonia → ADP + Carbamoyl phosphate + H+ in the cytosol. Carbamate kinase, encoded by k141_646_35.
- ATP + Ammonia + UTP → ADP + CTP + H+ + Phosphate in the cytosol. CTP synthase (NH3), encoded by k141_565_9.
- L-Cysteine + H+ + NADPH → L-Alanine + Hydrogen sulfide + NADP+ in the cytosol. Cysteine lyase (nadph), encoded by k141_1611_3.
- DCMP + H2O → DUMP + Ammonia in the cytosol. DCMP deaminase, encoded by k141_623_94.
- Dihydromonapterin + H+ + NADH → NAD+ + Tetrahydromonapterin in the cytosol. Dihydromonapterin reductase, encoded by k141_1526_3.
- 1,4-Dihydroxy-2-naphthoate + NAD+ + All-trans-Octaprenyl diphosphate → 2-Demethylmenaquinone 8 + CO2 + NADH + Diphosphate in the cytosol. 1 4 dihydroxy 2 naphthoate octaprenyltransferase, encoded by k141_1355_24.
- N2-Formyl-N1-(5-phospho-D-ribosyl)glycinamide + 2 H+ + 5,6,7,8-Tetrahydrofolate → N1-(5-Phospho-D-ribosyl)glycinamide + H2O + 5,10-Methenyltetrahydrofolate in the cytosol. FGFT, encoded by k141_623_124.
- Fumarate + H+ + NADH → NAD+ + Succinate in the cytosol. Fumarate reductase NADH, encoded by k141_1051_16.
- D-Galactose ⇌ Alpha D galactose in the cytosol. Aldose 1 epimerase, encoded by k141_106_22.
- Alpha D galactose + ATP → ADP + Alpha-D-Galactose 1-phosphate + H+ in the cytosol. Galactokinase, encoded by k141_106_23.
- ATP + L-Glutamate + Ammonia → ADP + L-Glutamine + Phosphate in the cytosol. Glutamine synthetase, encoded by k141_565_8.
- ATP + L-Glutamate + TRNA (Glu) → AMP + L-Glutamyl-tRNA(Glu) + Diphosphate in the cytosol. Glutamyl tRNA synthetase, encoded by k141_346_6.
- Glutaredoxin (oxidized) + 2 Reduced glutathione → Glutaredoxin (reduced) + Oxidized glutathione in the cytosol. Glutaredoxin reductase (EC 1.8.4.2), no gene assigned.
- H+ + Bicarbonate ⇌ Carbonic acid in the cytosol. Carboxylic acid dissociation, spontaneous (no gene).
- H+ + L-Malate → CO2 + L-Lactate in the cytosol. Malolactic enzyme, encoded by k141_1196_11.
- Hydrogen peroxide + H+ + NADH → 2 H2O + NAD+ in the cytosol. NADH peroxidase (EC 1.11.1.1), encoded by k141_133_4 or (k141_952_56 and k141_952_57).
- H+ + NADH + O2 → Hydrogen peroxide + NAD+ in the cytosol. NADH oxidase (EC 1.6.3.1, 1.6.3.3), encoded by k141_133_4 or k141_1652_1 or k141_668_6.
- Farnesyl diphosphate + 4 Isopentenyl diphosphate → All-trans-Heptaprenyl diphosphate + 4 Diphosphate in the cytosol. Prenyl transferase, encoded by k141_1355_18.
- S-Adenosyl-L-methionine + ATP + L-Cysteine + 1-deoxy-D-xylulose 5-phosphate + NADPH + L-Tyrosine → 4-Methyl-5-(2-phosphoethyl)-thiazole + L-Alanine + AMP + CO2 + 4-Cresol + 5'-Deoxyadenosine + 2 H2O + H+ + L-Methionine + NADP+ + Diphosphate in the cytosol. Thiazole phosphate synthesis, no gene assigned.
- GTP + Thymidine → DTMP + GDP + H+ in the cytosol. Thymidine kinase GTPThymidine, encoded by k141_1665_53.
- C'-(3-Indolyl)-glycerol 3-phosphate → Glyceraldehyde 3-phosphate + Indole in the cytosol. Tryptophan synthase, encoded by k141_1317_17 and k141_1317_18.
- Indole + L-Serine ⇌ H2O + L-Tryptophan in the cytosol. Tryptophan synthase, encoded by k141_1317_17 and k141_1317_18.
- Indolepyruvate + L-Phenylalanine ⇌ Phenylpyruvate + L-Tryptophan in the cytosol. Aromatic amino acid aminotransferase phenylalanine, encoded by k141_1359_15.
- 4-Methyl-2-oxopentanoate + L-Phenylalanine ⇌ L-Leucine + Phenylpyruvate in the cytosol. Aromatic amino acid aminotransferase phenylalanine, encoded by k141_1359_15.
- 4-Methyl-2-oxopentanoate + L-Tryptophan ⇌ Indolepyruvate + L-Leucine in the cytosol. Aromatic amino acid aminotransferase tryptophan, encoded by k141_1359_15.
- (S)-3-Methyl-2-oxopentanoate + L-Tryptophan ⇌ L-Isoleucine + Indolepyruvate in the cytosol. Aromatic amino acid aminotransferase tryptophan, encoded by k141_1359_15.
- (S)-3-Methyl-2-oxopentanoate + L-Phenylalanine ⇌ L-Isoleucine + Phenylpyruvate in the cytosol. Aromatic amino acid aminotransferase phenylalanine, encoded by k141_1359_15.
- (S)-3-Methyl-2-oxopentanoate + L-Tyrosine ⇌ 3-(4-Hydroxyphenyl)pyruvate + L-Isoleucine in the cytosol. Aromatic amino acid aminotransferase tyrosine, encoded by k141_1359_15.
- 4-Methyl-2-oxopentanoate + L-Tyrosine ⇌ 3-(4-Hydroxyphenyl)pyruvate + L-Leucine in the cytosol. Aromatic amino acid aminotransferase tyrosine, encoded by k141_1359_15.
- Phenylpyruvate + L-Tyrosine ⇌ 3-(4-Hydroxyphenyl)pyruvate + L-Phenylalanine in the cytosol. Aromatic amino acid aminotransferase tyrosine, encoded by k141_1359_15.
- Indolepyruvate + L-Tyrosine ⇌ 3-(4-Hydroxyphenyl)pyruvate + L-Tryptophan in the cytosol. Aromatic amino acid aminotransferase tyrosine, encoded by k141_1359_15.
- O2 + L-Phenylalanine → CO2 + H2O + 2 Phenylacetamide in the cytosol. L-phenylalanine oxidoreductase (decarboxylating), no gene assigned.
- H2O + 2 Phenylacetamide → H+ + Ammonia + Phenylacetic acid in the cytosol. Amidase, encoded by k141_952_36.

Genes: k141_1356_9, k141_459_48, k141_623_133, k141_623_134, k141_952_36, k141_1317_22, k141_1317_23, k141_646_37, k141_639_40, k141_646_35, k141_565_9, k141_1611_3, k141_623_94, k141_1526_3, k141_1355_24, k141_623_124, k141_1051_16, k141_106_23, k141_106_22, k141_565_8, k141_346_6, k141_1196_11, k141_133_4, k141_952_56, k141_952_57, k141_1652_1, k141_668_6, k141_1355_18, k141_1665_53, k141_1317_17, k141_1317_18, k141_1359_15